Saha2011- Genome-scale metabolic network of Zea mays (iRS1563) (LucianaMartins26/DielModels): beta-Alanine metabolism
Organism: Zea mays
18 reactions and 8 genes.
The model file names no subsystems; reactions are grouped by the subsystem or pathway that their identifiers have in BiGG, VMH, KEGG or MetaCyc, so a group may be only a fragment of its pathway.

1. 3-Oxopropanoate:NAD+ oxidoreductase (decarboxylating, CoA-acetylating) (R00705_c_Day)
   NAD+ Day + CoA Day + 3-Oxopropanoate Day <-> NADH Day + CO2 Day + Acetyl-CoA Day  (cytoplasm Day)
   Genes: AC233853.1_FG003 or AC233853.1_FG003 or AC233853.1_FG003 or AC233853.1_FG003

2. malonyl-CoA carboxy-lyase (acetyl-CoA-forming) (R00233_c_Day)
   H+ Day + Malonyl-CoA Day <-> CO2 Day + Acetyl-CoA Day  (cytoplasm Day)
   Genes: LOC100282626

3. Propanoyl-CoA:(acceptor) 2,3-oxidoreductase (R00924_c_Day)
   FAD Day + Propanoyl-CoA Day -> Propenoyl-CoA Day + FADH2 Day  (cytoplasm Day)

4. 3-Hydroxypropionyl-CoA hydro-lyase (R03045_c_Day)
   3-Hydroxypropionyl-CoA Day <-> H2O Day + Propenoyl-CoA Day  (cytoplasm Day)

5. 3-Oxopropanoate hydro-lyase (R01611_c_Day)
   3-Oxopropanoate Day <-> H2O Day + Propynoate Day  (cytoplasm Day)
   Genes: LOC542690

6. primary-amine oxidase (R03139_c_Day)
   H2O Day + Oxygen Day + 1,3-Diaminopropane Day -> NH3 Day + H2O2 Day + 3-Aminopropanal Day  (cytoplasm Day)
   Genes: GRMZM2G083016 and LOC100274579 and GRMZM2G083016

7. 3-aminopropanal:NAD+ oxidoreductase (R00904_c_Day)
   H2O Day + NAD+ Day + 3-Aminopropanal Day -> NADH Day + 2 H+ Day + beta-Alanine Day  (cytoplasm Day)
   Genes: NP_001149875

8. L-aspartate 1-carboxy-lyase (beta-alanine-forming) (R00489_c_Day)
   L-Aspartate Day + H+ Day <-> CO2 Day + beta-Alanine Day  (cytoplasm Day)
   Genes: LOC100191562

9. (R)-Pantoate:beta-alanine ligase (AMP-forming) (R02473_c_Day)
   ATP Day + beta-Alanine Day + (R)-Pantoate Day -> Diphosphate Day + AMP Day + 2 H+ Day + Pantothenate Day  (cytoplasm Day)
   Genes: LOC100282748

10. 3-Oxopropanoate:NAD+ oxidoreductase (decarboxylating, CoA-acetylating) (R00705_c_Night)
   3-Oxopropanoate Night + NAD+ Night + CoA Night <-> NADH Night + CO2 Night + Acetyl-CoA Night  (cytoplasm Night)

11. malonyl-CoA carboxy-lyase (acetyl-CoA-forming) (R00233_c_Night)
   Malonyl-CoA Night + H+ Night <-> Acetyl-CoA Night + CO2 Night  (cytoplasm Night)

12. Propanoyl-CoA:(acceptor) 2,3-oxidoreductase (R00924_c_Night)
   FAD Night + Propanoyl-CoA Night -> Propenoyl-CoA Night + FADH2 Night  (cytoplasm Night)

13. 3-Hydroxypropionyl-CoA hydro-lyase (R03045_c_Night)
   3-Hydroxypropionyl-CoA Night <-> H2O Night + Propenoyl-CoA Night  (cytoplasm Night)

14. 3-Oxopropanoate hydro-lyase (R01611_c_Night)
   3-Oxopropanoate Night <-> Propynoate Night + H2O Night  (cytoplasm Night)

15. primary-amine oxidase (R03139_c_Night)
   1,3-Diaminopropane Night + H2O Night + Oxygen Night -> NH3 Night + H2O2 Night + 3-Aminopropanal Night  (cytoplasm Night)

16. 3-aminopropanal:NAD+ oxidoreductase (R00904_c_Night)
   3-Aminopropanal Night + H2O Night + NAD+ Night -> NADH Night + 2 H+ Night + beta-Alanine Night  (cytoplasm Night)

17. L-aspartate 1-carboxy-lyase (beta-alanine-forming) (R00489_c_Night)
   L-Aspartate Night + H+ Night <-> beta-Alanine Night + CO2 Night  (cytoplasm Night)

18. (R)-Pantoate:beta-alanine ligase (AMP-forming) (R02473_c_Night)
   ATP Night + beta-Alanine Night + (R)-Pantoate Night -> Pantothenate Night + Diphosphate Night + AMP Night + 2 H+ Night  (cytoplasm Night)

Genes: LOC100282626, LOC100191562, AC233853.1_FG003, NP_001149875, LOC542690, LOC100282748, GRMZM2G083016, LOC100274579